fatty acid beta-oxidation V (unsaturated, odd number, di-isomerase-dependent) in an organism or community that the file does not name
Subsystem of filtered-Reactions.tbl (DriesClose/Validation-PaRMMoSaHN), a genome-scale metabolic model of an organism or community that the file does not name. It holds 5 reactions and 1 gene.

1. acyl-CoA oxidase (octadecanoyl-CoA), peroxisomal (rxn09475_c0), EC 1.3.3.6
   H+ + O2 + strcoa -> H2O2 + (2E)-Octadecenoyl-CoA  (cytosol)
   Genes: EGBHEG_25185

2. acyl-CoA oxidase (hexadecanoyl-CoA), peroxisomal (rxn09476_c0), EC 1.3.3.6
   O2 + Palmitoyl-CoA -> H2O2 + (2E)-Hexadecenoyl-CoA  (cytosol)
   Genes: EGBHEG_25185

3. acyl-CoA oxidase (rxn09477_c0), EC 1.3.3.6
   O2 + Myristoyl-CoA -> H2O2 + (2E)-Tetradecenoyl-CoA  (cytosol)
   Genes: EGBHEG_25185

4. acyl-CoA oxidase (dodecanoyl-CoA), peroxisomal (rxn09478_c0), EC 1.3.3.6
   O2 + Lauroyl-CoA -> H2O2 + (2E)-Dodecenoyl-CoA  (cytosol)
   Genes: EGBHEG_25185

5. acyl-CoA oxidase (decanoyl-CoA), peroxisomal (rxn09479_c0), EC 1.3.3.6
   O2 + Decanoyl-CoA -> H2O2 + (2E)-Decenoyl-CoA  (cytosol)
   Genes: EGBHEG_25185